phaeogem Ectocarpus sp6 SP: Reactions with no subsystem (part 2 of 12)
Organism: Ectocarpus
1132 reactions and 3705 genes.

- a protein + H2O → 2 a peptide + 2 H+ in the cytosol. 3.4.21.92-RXN, encoded by (Ecto_sp6_S_contig56_14208_1) or (Ecto_sp6_S_contig9_18216_1) or (Ecto_sp6_S_contig14_3528_1) or (Ecto_sp6_S_contig63_15151_1) or (Ecto_sp6_S_contig123_2335_1 and Ecto_sp6_S_contig30_9241_1) or (Ecto_sp6_S_contig1_388_1) or (Ecto_sp6_S_contig14_3528_1 and Ecto_sp6_S_contig9_18216_1) or (Ecto_sp6_S_contig4_11535_1).
- H2O + a protein → 2 a peptide + 2 H+ in the cytosol. 3.4.21.92-RXN, encoded by (Ecto_sp6_S_contig4_11535_1) or (Ecto_sp6_S_contig5_13295_1) or (Ecto_sp6_S_contig123_2335_1 and Ecto_sp6_S_contig30_9241_1) or (Ecto_sp6_S_contig1_388_1) or (Ecto_sp6_S_contig14_3528_1 and Ecto_sp6_S_contig9_18216_1).
- H2O + a protein → 2 a peptide + 2 H+ in the cytosol. 3.4.21.92-RXN, encoded by (Ecto_sp6_S_contig92_18416_1) or (Ecto_sp6_S_contig2_5720_1) or (Ecto_sp6_S_contig13_2654_1).
- a protein + H2O → 2 a peptide + 2 H+ in the cytosol. 3.4.21.92-RXN, encoded by Ecto_sp6_S_contig14_3528_1 and Ecto_sp6_S_contig9_18216_1.
- a protein + H2O → 2 a peptide + 2 H+ in the cytosol. 3.4.21.92-RXN, encoded by Ecto_sp6_S_contig21_6610_1.
- H2O + a protein → 2 a peptide + 2 H+ in the cytosol. 3.4.21.92-RXN, encoded by (Ecto_sp6_S_contig16_4408_1) or (Ecto_sp6_S_contig45_12500_1) or (Ecto_sp6_S_contig31_9511_1) or (Ecto_sp6_S_contig31_9511_1 and Ecto_sp6_S_contig45_12500_1).
- H2O + a protein → 2 a peptide + 2 H+ in the cytosol. 3.4.21.92-RXN, encoded by (Ecto_sp6_S_contig47_12833_1) or (Ecto_sp6_S_contig31_9511_1 and Ecto_sp6_S_contig45_12500_1).
- a protein + H2O → 2 a peptide + 2 H+ in the cytosol. 3.4.21.92-RXN, encoded by (Ecto_sp6_S_contig28_8458_1) or (Ecto_sp6_S_contig47_12833_1) or (Ecto_sp6_S_contig99_18858_1) or (Ecto_sp6_S_contig31_9511_1 and Ecto_sp6_S_contig45_12500_1) or (Ecto_sp6_S_contig28_8458_1 and Ecto_sp6_S_contig99_18858_1).
- a protein + H2O → 2 a peptide + 2 H+ in the cytosol. 3.4.21.92-RXN, encoded by (Ecto_sp6_S_contig31_9511_1 and Ecto_sp6_S_contig45_12500_1) or (Ecto_sp6_S_contig45_12500_1) or (Ecto_sp6_S_contig31_9511_1).
- H2O + a protein → 2 a peptide + 2 H+ in the cytosol. 3.4.21.92-RXN, encoded by (Ecto_sp6_S_contig47_12833_1) or (Ecto_sp6_S_contig28_8458_1 and Ecto_sp6_S_contig99_18858_1) or (Ecto_sp6_S_contig31_9511_1 and Ecto_sp6_S_contig45_12500_1) or (Ecto_sp6_S_contig28_8458_1) or (Ecto_sp6_S_contig45_12500_1) or (Ecto_sp6_S_contig31_9511_1).
- H2O + a protein → 2 a peptide + 2 H+ in the cytosol. 3.4.21.92-RXN, encoded by Ecto_sp6_S_contig321_9809_1.
- H2O + a protein → 2 a peptide + 2 H+ in the cytosol. 3.4.21.92-RXN, encoded by Ecto_sp6_S_contig321_9809_1.
- H2O + a protein → 2 H+ + 2 a peptide in the cytosol. 3.4.21.92-RXN, encoded by Ecto_sp6_S_contig61_14961_1.
- H2O + a protein → 2 a peptide + 2 H+ in the cytosol. 3.4.21.92-RXN, encoded by Ecto_sp6_S_contig52_13745_1.
- H2O + a protein → 2 a peptide + 2 H+ in the cytosol. 3.4.21.92-RXN, encoded by (Ecto_sp6_S_contig85_17642_1) or (Ecto_sp6_S_contig100_703_1) or (Ecto_sp6_S_contig49_13087_1) or (Ecto_sp6_S_contig26_7882_1) or (Ecto_sp6_S_contig51_13599_1) or (Ecto_sp6_S_contig4_11667_1) or (Ecto_sp6_S_contig7_16041_1) or (Ecto_sp6_S_contig25_7695_1) or (Ecto_sp6_S_contig128_2533_1) or (Ecto_sp6_S_contig3_9059_1) or (Ecto_sp6_S_contig263_8070_1 and Ecto_sp6_S_contig3_8857_1) or (Ecto_sp6_S_contig146_3844_1) or (Ecto_sp6_S_contig39_11173_1) or (Ecto_sp6_S_contig10_625_1) or (Ecto_sp6_S_contig107_1087_1) or (Ecto_sp6_S_contig7_16166_1) or (Ecto_sp6_S_contig11_1188_1) or (Ecto_sp6_S_contig94_18544_1) or (Ecto_sp6_S_contig78_16852_1) or (Ecto_sp6_S_contig125_2422_1) or (Ecto_sp6_S_contig24_7401_1) or (Ecto_sp6_S_contig60_14854_1) or (Ecto_sp6_S_contig27_8125_1) or (Ecto_sp6_S_contig68_15763_1) or (Ecto_sp6_S_contig7_15967_1) or (Ecto_sp6_S_contig76_16696_1) or (Ecto_sp6_S_contig52_13746_1) or (Ecto_sp6_S_contig83_17531_1) or (Ecto_sp6_S_contig37_10736_1) or (Ecto_sp6_S_contig168_4752_1 and Ecto_sp6_S_contig50_13526_1) or (Ecto_sp6_S_contig7_15985_1) or (Ecto_sp6_S_contig116_1738_1) or (Ecto_sp6_S_contig100_704_1) or (Ecto_sp6_S_contig72_16361_1) or (Ecto_sp6_S_contig10_654_1) or (Ecto_sp6_S_contig37_10814_1) or (Ecto_sp6_S_contig60_14859_1) or (Ecto_sp6_S_contig3_9058_1) or (Ecto_sp6_S_contig7_16073_1) or (Ecto_sp6_S_contig263_8070_1) or (Ecto_sp6_S_contig4_11635_1).
- a protein [cytosol] + ATP [cytosol] + H2O [cytosol] → a protein [extracellular] + ADP [cytosol] + phosphate [cytosol] + H+ [cytosol]. 3.6.4.7-RXN, encoded by Ecto_sp6_S_contig76_16733_1.
- ATP + H2O + a protein → ADP + phosphate + H+ + an unfolded protein in the cytosol. proteasome-activating, encoded by (Ecto_sp6_S_contig104_938_1) or (Ecto_sp6_S_contig8_17231_1) or (Ecto_sp6_S_contig76_16696_1) or (Ecto_sp6_S_contig93_18451_1) or (Ecto_sp6_S_contig2_5964_1) or (Ecto_sp6_S_contig42_12038_1).
- an unfolded protein + ATP + H2O → a protein + ADP + phosphate + H+ in the cytosol. ATP phosphohydrolase (protein-secreting), encoded by (Ecto_sp6_S_contig17_4812_1) or (Ecto_sp6_S_contig21_6618_1) or (Ecto_sp6_S_contig27_8230_1) or (Ecto_sp6_S_contig44_12308_1) or (Ecto_sp6_S_contig12_1954_1) or (Ecto_sp6_S_contig115_1718_1) or (Ecto_sp6_S_contig15_4003_1).
- an L-arginyl-[tRNAArg] + a protein → a tRNAArg + an N-terminal arginyl-[protein] in the cytosol. L-arginyl-tRNA:protein arginyltransferase, encoded by Ecto_sp6_S_contig27_8132_1.
- a protein + ATP + H2O → 2 a peptide + ADP + phosphate in the cytosol. ATP-dependent HslV-HslU proteinase, encoded by Ecto_sp6_S_contig2_5786_1.
- a protein [cytosol] + H2O [cytosol] + ATP [cytosol] → a protein [extracellular] + phosphate [cytosol] + ADP [cytosol] + H+ [cytosol]. RXN-20761, encoded by (Ecto_sp6_S_contig98_18755_1) or (Ecto_sp6_S_contig31_9483_1) or (Ecto_sp6_S_contig53_13836_1) or (Ecto_sp6_S_contig48_12910_1) or (Ecto_sp6_S_contig98_18760_1).
- a protein + H2O → 2 a peptide + 2 H+ in the cytosol. RXN0-3221, encoded by (Ecto_sp6_S_contig12_2039_1 and Ecto_sp6_S_contig202_6360_1) or (Ecto_sp6_S_contig49_13070_1) or (Ecto_sp6_S_contig10_494_1) or (Ecto_sp6_S_contig3_9148_1) or (Ecto_sp6_S_contig59_14489_1).
- a protein + H2O → 2 a peptide + 2 H+ in the cytosol. 3.4.11.2-RXN, encoded by (Ecto_sp6_S_contig64_15263_1) or (Ecto_sp6_S_contig10_625_1) or (Ecto_sp6_S_contig56_14187_1) or (Ecto_sp6_S_contig1_253_1) or (Ecto_sp6_S_contig94_18544_1) or (Ecto_sp6_S_contig14_3528_1) or (Ecto_sp6_S_contig3_8759_1) or (Ecto_sp6_S_contig2_5786_1) or (Ecto_sp6_S_contig32_9711_1) or (Ecto_sp6_S_contig168_4752_1) or (Ecto_sp6_S_contig52_13746_1) or (Ecto_sp6_S_contig44_12292_1) or (Ecto_sp6_S_contig50_13526_1) or (Ecto_sp6_S_contig22_6840_1) or (Ecto_sp6_S_contig96_18629_1) or (Ecto_sp6_S_contig123_2348_1) or (Ecto_sp6_S_contig93_18469_1) or (Ecto_sp6_S_contig1_324_1) or (Ecto_sp6_S_contig23_7216_1) or (Ecto_sp6_S_contig37_10736_1) or (Ecto_sp6_S_contig3_9093_1) or (Ecto_sp6_S_contig3_8948_1) or (Ecto_sp6_S_contig7_15903_1) or (Ecto_sp6_S_contig92_18416_1) or (Ecto_sp6_S_contig376_10834_1) or (Ecto_sp6_S_contig74_16508_1) or (Ecto_sp6_S_contig7_16166_1) or (Ecto_sp6_S_contig114_1647_1) or (Ecto_sp6_S_contig6_14565_1) or (Ecto_sp6_S_contig12_1942_1).
- palmitate + a soluble [acyl-carrier protein] + ATP → a palmitoyl-[acp] + AMP + diphosphate in the cytosol. acyl-[acyl-carrier-protein] synthetase  (n-C16:0), encoded by Ecto_sp6_S_contig35_10490_1.
- a double stranded DNA + H2O → a double stranded DNA with 5'-terminal phosphate in the cytosol. type II restriction enzyme, encoded by (predicted_C_okamuranus_04382_vs_Ecto-sp6_S_contig34) or (predicted_C_okamuranus_11528_vs_Ecto-sp6_S_contig66).
- DNA combined with exogenous DNA to form a recombinational junction + H2O → resolution of recombinational junction formation of two intact strands in the cytosol. crossover junction endodeoxyribonuclease, encoded by (Ecto_sp6_S_contig46_12702_1) or (Ecto_sp6_S_contig116_1751_1) or (Ecto_sp6_S_contig76_16734_1) or (Ecto_sp6_S_contig28_8468_1) or (Ecto_sp6_S_contig10_651_1) or (Ecto_sp6_S_contig4_11434_1) or (Ecto_sp6_S_contig25_7774_1).
- a tRNA precursor + H2O → mature tRNA + a single-stranded oligoribonucleotide in the cytosol. 3 tRNase, encoded by (Ecto_sp6_S_contig75_16636_1) or (Ecto_sp6_S_contig136_3258_1) or (Ecto_sp6_S_contig16_4540_1) or (Ecto_sp6_S_contig61_14977_1) or (Ecto_sp6_S_contig11_1382_1) or (Ecto_sp6_S_contig1_232_1) or (Ecto_sp6_S_contig74_16550_1) or (Ecto_sp6_S_contig74_16551_1).
- RNase E degradation substrate mRNA + H2O → an mRNA fragment in the cytosol. RNase E, encoded by (Ecto_sp6_S_contig12_2013_1) or (Ecto_sp6_S_contig1_143_1).
- RNase III mRNA processing substrate + 2 H2O → RNase III processing product mRNA + 2 an mRNA fragment in the cytosol. ribonuclease III, encoded by (Ecto_sp6_S_contig14_3531_1) or (Ecto_sp6_S_contig13_2817_1) or (Ecto_sp6_S_contig14_3532_1) or (Ecto_sp6_S_contig112_1517_1 and Ecto_sp6_S_contig107_1074_1) or (Ecto_sp6_S_contig35_10436_1) or (Ecto_sp6_S_contig3_8885_1).
- a RNA-DNA hybrid + H2O → DNA + a nucleoside 5'-monophosphate in the cytosol. RNA-DNA hybrid ribonuclease, encoded by (Ecto_sp6_S_contig41_11932_1) or (Ecto_sp6_S_contig34_10214_1) or (Ecto_sp6_S_contig1_350_1) or (Ecto_sp6_S_contig22_6906_1) or (Ecto_sp6_S_contig78_16894_1) or (Ecto_sp6_S_contig64_15294_1) or (Ecto_sp6_S_contig12_2050_1) or (Ecto_sp6_S_contig133_3095_1) or (Ecto_sp6_S_contig28_8463_1) or (Ecto_sp6_S_contig20_6153_1) or (Ecto_sp6_S_contig42_12062_1) or (Ecto_sp6_S_contig133_3095_1 and Ecto_sp6_S_contig34_10214_1) or (Ecto_sp6_S_contig33_10031_1) or (Ecto_sp6_S_contig6_14565_1).
- 5-(methylsulfanyl)-2,3-dioxopentyl 1-phosphate + H2O → H+ + 1,2-dihydroxy-5-(methylsulfanyl)pent-1-en-3-one + phosphate in the cytosol. 5-(Methylthio)-2,3-dioxopentyl-phosphate phosphohydrolase, encoded by (Ecto_sp6_S_contig80_17315_1 and Ecto_sp6_S_contig80_17314_1) or (Ecto_sp6_S_contig80_17315_1) or (Ecto_sp6_S_contig80_17314_1).
- a generic polynucleotide substrate + H2O → a 3' phosphooligonucleotide RNA + a nucleoside 3'-monophosphate in the cytosol. Staphylococcus aureus nuclease, encoded by Ecto_sp6_S_contig50_13456_1.
- a 1-phosphatidyl-1D-myo-inositol → a 1,2-diacyl-sn-glycerol + D-myo-inositol 1,2-cyclic phosphate in the cytosol. 1-phosphatidyl-1D-myo-inositol 1,2-diacyl-sn-glycerol-lyase (1D-myo-inositol-1,2-cyclic-phosphate-forming), encoded by (Ecto_sp6_S_contig13_2730_1) or (Ecto_sp6_S_contig33_9933_1) or (Ecto_sp6_S_contig13_2730_1 and Ecto_sp6_S_contig13_2731_1).
- a nucleoside cyclic 3',5'-monophosphate + H2O → a nucleoside 5'-monophosphate + H+ in the cytosol. Adenosine 3',5'-phosphate 5'-nucleotidohydrolase, encoded by (Ecto_sp6_S_contig19_5495_1 and Ecto_sp6_S_contig19_5494_1) or (Ecto_sp6_S_contig2_5774_1) or (Ecto_sp6_S_contig2_5924_1) or (Ecto_sp6_S_contig64_15314_1) or (Ecto_sp6_S_contig2_6058_1) or (Ecto_sp6_S_contig17_4932_1) or (Ecto_sp6_S_contig19_5495_1) or (Ecto_sp6_S_contig12_1935_1) or (Ecto_sp6_S_contig19_5494_1) or (Ecto_sp6_S_contig12_1934_1 and Ecto_sp6_S_contig12_1932_1) or (Ecto_sp6_S_contig26_7925_1) or (Ecto_sp6_S_contig84_17591_1 and Ecto_sp6_S_contig344_10262_1) or (Ecto_sp6_S_contig5_13147_1) or (Ecto_sp6_S_contig26_7924_1) or (Ecto_sp6_S_contig31_9560_1) or (Ecto_sp6_S_contig12_1935_1 and Ecto_sp6_S_contig12_1934_1 and Ecto_sp6_S_contig12_1932_1).
- a ribonucleoside 2',3'-cyclic phosphate + H2O → a ribonucleoside 2'-phosphate + H+ in the cytosol. 2',3'-cyclic AMP phosphodiesterase, encoded by Ecto_sp6_S_contig43_12235_1.
- H2O + a [chondroitin-sulfate] containing 4-O-sulfo-N-acetylgalactosamine → a [chondroitin] containing N-acetyl-galactosamine + sulfate + H+ in the cytosol. N-acetyl-D-galactosamine-4-sulfate 4-sulfohydrolase, encoded by (Ecto_sp6_S_contig48_12894_1) or (Ecto_sp6_S_contig5_13411_1) or (Ecto_sp6_S_contig13_2683_1) or (Ecto_sp6_S_contig100_698_1) or (Ecto_sp6_S_contig116_1767_1) or (Ecto_sp6_S_contig5_13400_1).
- [heparan sulfate]-α-N-acetyl-D-glucosamine 6-O-sulfate + H2O → a [heparan sulfate]-N-acetyl-α-D-glucosamine + sulfate + H+ in the cytosol. 2-acetamido-2-deoxy-D-glucose 6-sulfate sulfatase, encoded by Ecto_sp6_S_contig213_6691_1 and Ecto_sp6_S_contig37_10793_1.
- an unbranched α-(1,6)-D-mannan + H2O → 2 a 1,6-α-D-mannosyloligosaccharide in the cytosol. 1,6-alpha-D-mannan mannanohydrolase, encoded by Ecto_sp6_S_contig11_1382_1.
- a peptidoglycan + H2O → a peptidoglycan with N-acetylmuramoyl-pentapeptide at the reducing end + a peptidoglycan with N-acetyl-β-D-glucosamine at the non-reducing end in the cytosol. 1,4-N-acetylmuramidase, encoded by predicted_Ecto_sp13_S_contig36325_11981_1_vs_Ecto-sp6_S_contig45.
- a β-D-galactoside + H2O → a non galactosylated galactose acceptor + Galactose in the cytosol. 3.2.1.23-RXN, encoded by (Ecto_sp6_S_contig5_13284_1 and Ecto_sp6_S_contig14_3431_1) or (Ecto_sp6_S_contig16_4425_1) or (Ecto_sp6_S_contig22_6958_1) or (Ecto_sp6_S_contig87_17787_1) or (Ecto_sp6_S_contig20_6128_1) or (Ecto_sp6_S_contig22_6958_1 and Ecto_sp6_S_contig22_6957_1) or (Ecto_sp6_S_contig5_13284_1) or (Ecto_sp6_S_contig22_6957_1) or (Ecto_sp6_S_contig14_3431_1) or (Ecto_sp6_S_contig22_6958_1 and Ecto_sp6_S_contig16_4425_1 and Ecto_sp6_S_contig22_6957_1) or (Ecto_sp6_S_contig6_14565_1).
- Galactose + dioxygen → D-galacto-hexodialdose + hydrogen peroxide in the cytosol. D-Galactose:oxygen 6-oxidoreductase, encoded by (Ecto_sp6_S_contig84_17609_1 and Ecto_sp6_S_contig84_17616_1) or (Ecto_sp6_S_contig77_16803_1 and Ecto_sp6_S_contig23_7059_1) or (Ecto_sp6_S_contig55_14079_1) or (Ecto_sp6_S_contig23_7059_1) or (Ecto_sp6_S_contig13_2695_1) or (Ecto_sp6_S_contig37_10649_1 and Ecto_sp6_S_contig51_13531_1 and Ecto_sp6_S_contig51_13532_1) or (Ecto_sp6_S_contig185_5349_1 and Ecto_sp6_S_contig115_1731_1) or (Ecto_sp6_S_contig55_14078_1) or (Ecto_sp6_S_contig55_14074_1 and Ecto_sp6_S_contig28_8342_1) or (Ecto_sp6_S_contig84_17609_1) or (Ecto_sp6_S_contig77_16803_1) or (Ecto_sp6_S_contig77_16804_1) or (Ecto_sp6_S_contig22_6849_1) or (Ecto_sp6_S_contig77_16805_1 and Ecto_sp6_S_contig13_2695_1 and Ecto_sp6_S_contig77_16807_1) or (Ecto_sp6_S_contig61_14991_1 and Ecto_sp6_S_contig61_14992_1 and Ecto_sp6_S_contig61_14990_1 and Ecto_sp6_S_contig61_14988_1 and Ecto_sp6_S_contig206_6420_1 and Ecto_sp6_S_contig116_1746_1 and Ecto_sp6_S_contig206_6418_1) or (Ecto_sp6_S_contig44_12395_1) or (Ecto_sp6_S_contig185_5349_1 and Ecto_sp6_S_contig115_1731_1 and Ecto_sp6_S_contig55_14078_1) or (Ecto_sp6_S_contig77_16805_1 and Ecto_sp6_S_contig77_16807_1) or (Ecto_sp6_S_contig84_17609_1 and Ecto_sp6_S_contig77_16803_1 and Ecto_sp6_S_contig84_17616_1 and Ecto_sp6_S_contig23_7059_1) or (Ecto_sp6_S_contig25_7659_1) or (Ecto_sp6_S_contig77_16807_1) or (Ecto_sp6_S_contig40_11794_1) or (Ecto_sp6_S_contig55_14077_1).
- aldehydo-D-galactose ⇌ Galactose in the cytosol. RXN-14409, no gene assigned.
- a β-D-mannoside + H2O → a non glycosylated sugar acceptor + β-D-mannopyranose in the cytosol. beta-D-mannosidase, encoded by (Ecto_sp6_S_contig27_8200_1) or (Ecto_sp6_S_contig48_12859_1 and Ecto_sp6_S_contig48_12860_1) or (Ecto_sp6_S_contig30_9277_1).
- hyaluronan + H2O → hyaluronate in the cytosol. 3.2.1.35-RXN, encoded by Ecto_sp6_S_contig8_17091_1.
- a globotriosylceramide + H2O → a lactosylceramide + Galactose in the cytosol. alpha-galactosidase, encoded by (Ecto_sp6_S_contig54_14009_1) or (Ecto_sp6_S_contig1_78_1) or (Ecto_sp6_S_contig54_14009_1 and Ecto_sp6_S_contig1_78_1).
- an N-acetyl-β-D-hexosaminide + H2O → an N-acetyl-β-D-hexosamine + an alcohol in the cytosol. 3.2.1.52-RXN, encoded by (Ecto_sp6_S_contig132_2974_1 and Ecto_sp6_S_contig250_7807_1 and Ecto_sp6_S_contig132_2975_1 and Ecto_sp6_S_contig132_2977_1 and Ecto_sp6_S_contig250_7808_1 and Ecto_sp6_S_contig132_2973_1 and Ecto_sp6_S_contig400_11832_1) or (Ecto_sp6_S_contig13_2855_1) or (Ecto_sp6_S_contig23_7223_1) or (Ecto_sp6_S_contig41_11913_1).
- 3'-phosphoadenylyl-sulfate + an alcohol → adenosine 3',5'-bisphosphate + an organosulfate + H+ in the cytosol. 3'-phosphoadenylyl-sulfate:alcohol sulfotransferase, encoded by Ecto_sp6_S_contig54_14051_1 and Ecto_sp6_S_contig13_2871_1 and Ecto_sp6_S_contig52_13671_1 and Ecto_sp6_S_contig52_13670_1 and Ecto_sp6_S_contig52_13666_1 and Ecto_sp6_S_contig39_11146_1 and Ecto_sp6_S_contig33_9849_1.
- adenosine 3',5'-bisphosphate + H2O → phosphate + AMP in the cytosol. Adenosine 3',5'-bisphosphate 3'(2')-phosphohydrolase, encoded by (Ecto_sp6_S_contig45_12513_1) or (Ecto_sp6_S_contig72_16409_1) or (Ecto_sp6_S_contig41_11970_1) or (Ecto_sp6_S_contig18_5207_1) or (Ecto_sp6_S_contig72_16409_1 and Ecto_sp6_S_contig18_5207_1).
- an apo-AsbD acyl-carrier protein + coenzyme A ⇌ adenosine 3',5'-bisphosphate + a holo-[AsbD acyl-carrier protein] + H+ in the cytosol. holo-[acyl-carrier-protein] synthase, encoded by (Ecto_sp6_S_contig33_9928_1) or (Ecto_sp6_S_contig61_14908_1) or (Ecto_sp6_S_contig61_14909_1).
- an apo-[VibB aryl-carrier protein] + coenzyme A ⇌ adenosine 3',5'-bisphosphate + H+ + a holo-[VibB aryl-carrier protein] in the cytosol. holo-[acyl-carrier-protein] synthase, encoded by (Ecto_sp6_S_contig33_9928_1) or (Ecto_sp6_S_contig61_14908_1) or (Ecto_sp6_S_contig61_14909_1).
- a β-D-glucan with a C3-substituted glucose + H2O → 2 a β-D glucan in the cytosol. 1,3-(1,3,1,4)-beta-D-glucan 3(4)-glucanohydrolase, encoded by (Ecto_sp6_S_contig31_9472_1) or (Ecto_sp6_S_contig2_5835_1) or (Ecto_sp6_S_contig81_17343_1) or (Ecto_sp6_S_contig14_3573_1) or (Ecto_sp6_S_contig73_16438_1 and Ecto_sp6_S_contig14_3573_1) or (Ecto_sp6_S_contig73_16438_1) or (Ecto_sp6_S_contig25_7659_1) or (Ecto_sp6_S_contig81_17343_1 and Ecto_sp6_S_contig73_16438_1 and Ecto_sp6_S_contig14_3573_1) or (Ecto_sp6_S_contig14_3573_1 and Ecto_sp6_S_contig81_17343_1 and Ecto_sp6_S_contig25_7659_1 and Ecto_sp6_S_contig73_16438_1 and Ecto_sp6_S_contig31_9472_1).
- a glycopeptide-D-mannosyl-N4-(N-acetyl-D-glucosaminyl)2-asparagine + H2O → N-acetyl-D-glucosamine-asparagine + a glycopeptide-D-mannosyl-N4-N-acetyl-D-glucosamine in the cytosol. N,N'-diacetylchitobiosyl beta-N-acetylglucosaminidase, encoded by Ecto_sp6_S_contig41_11913_1.
- an alkylated DNA + H2O → a DNA containing an apurinic/apyrimidinic site + an alkylated nucleobase in the cytosol. 3-methyladenine DNA glycosylase II, encoded by Ecto_sp6_S_contig160_4617_1.
- a DNA containing an apurinic/apyrimidinic site → a DNA with 3'-terminal unsaturated sugar + a 5'-phospho-[DNA] + H+ in the cytosol. AP endonuclease class I, encoded by (Ecto_sp6_S_contig11_1188_1) or (Ecto_sp6_S_contig2_5959_1) or (Ecto_sp6_S_contig121_2298_1) or (Ecto_sp6_S_contig27_8164_1) or (Ecto_sp6_S_contig35_10382_1) or (Ecto_sp6_S_contig100_713_1) or (Ecto_sp6_S_contig27_8210_1) or (Ecto_sp6_S_contig4_11576_1) or (Ecto_sp6_S_contig26_7882_1) or (Ecto_sp6_S_contig14_3452_1) or (Ecto_sp6_S_contig9_18228_1) or (Ecto_sp6_S_contig4_11471_1) or (Ecto_sp6_S_contig74_16498_1) or (Ecto_sp6_S_contig25_7788_1 and Ecto_sp6_S_contig25_7773_1) or (Ecto_sp6_S_contig33_10031_1) or (Ecto_sp6_S_contig97_18718_1) or (Ecto_sp6_S_contig25_7788_1) or (Ecto_sp6_S_contig23_7278_1) or (Ecto_sp6_S_contig170_4990_1).
- ATP + a [DNA]-3'-hydroxyl + a 5'-phospho-[DNA] → a deoxyribonucleic acid + AMP + diphosphate in the cytosol. DNA joinase, encoded by (Ecto_sp6_S_contig1_284_1) or (Ecto_sp6_S_contig51_13556_1) or (Ecto_sp6_S_contig81_17364_1) or (Ecto_sp6_S_contig3_9054_1) or (Ecto_sp6_S_contig7_15985_1) or (Ecto_sp6_S_contig51_13622_1) or (Ecto_sp6_S_contig16_4395_1) or (Ecto_sp6_S_contig23_7117_1) or (Ecto_sp6_S_contig1_284_1 and Ecto_sp6_S_contig1_285_1) or (Ecto_sp6_S_contig29_8558_1).
- a deoxyribonucleic acid + H2O → a deoxyribonucleic acid + a 2'-deoxyribonucleoside 5'-monophosphate in the cytosol. 3.1.11.1-RXN, encoded by (Ecto_sp6_S_contig1_147_1) or (Ecto_sp6_S_contig12_2076_1) or (Ecto_sp6_S_contig5_13136_1 and Ecto_sp6_S_contig261_8057_1) or (Ecto_sp6_S_contig21_6640_1) or (Ecto_sp6_S_contig53_13804_1) or (Ecto_sp6_S_contig12_2075_1) or (Ecto_sp6_S_contig11_1339_1) or (Ecto_sp6_S_contig14_3400_1) or (Ecto_sp6_S_contig215_6714_1) or (Ecto_sp6_S_contig125_2426_1 and Ecto_sp6_S_contig215_6715_1) or (Ecto_sp6_S_contig215_6717_1 and Ecto_sp6_S_contig1_221_1 and Ecto_sp6_S_contig108_1163_1 and Ecto_sp6_S_contig168_4751_1) or (Ecto_sp6_S_contig11_1339_1 and Ecto_sp6_S_contig32_9770_1 and Ecto_sp6_S_contig11_1341_1) or (Ecto_sp6_S_contig32_9770_1 and Ecto_sp6_S_contig11_1341_1) or (Ecto_sp6_S_contig261_8056_1 and Ecto_sp6_S_contig2_5862_1) or (Ecto_sp6_S_contig35_10313_1 and Ecto_sp6_S_contig7_15977_1) or (Ecto_sp6_S_contig98_18788_1 and Ecto_sp6_S_contig162_4672_1 and Ecto_sp6_S_contig301_9308_1) or (Ecto_sp6_S_contig215_6717_1 and Ecto_sp6_S_contig10_473_1 and Ecto_sp6_S_contig125_2426_1 and Ecto_sp6_S_contig215_6715_1 and Ecto_sp6_S_contig108_1163_1 and Ecto_sp6_S_contig1_221_1 and Ecto_sp6_S_contig168_4751_1 and Ecto_sp6_S_contig215_6714_1).
- a 2'-deoxyribonucleoside 5'-triphosphate + a deoxyribonucleic acid → diphosphate + a deoxyribonucleic acid in the cytosol. DNA-DIRECTED-DNA-POLYMERASE-RXN, encoded by (Ecto_sp6_S_contig20_6337_1) or (Ecto_sp6_S_contig64_15294_1) or (Ecto_sp6_S_contig7_15913_1) or (Ecto_sp6_S_contig160_4640_1) or (Ecto_sp6_S_contig32_9753_1) or (Ecto_sp6_S_contig143_3743_1 and Ecto_sp6_S_contig78_16908_1) or (Ecto_sp6_S_contig31_9497_1) or (Ecto_sp6_S_contig107_1082_1 and Ecto_sp6_S_contig227_7043_1) or (Ecto_sp6_S_contig4_11663_1) or (Ecto_sp6_S_contig250_7800_1 and Ecto_sp6_S_contig250_7801_1) or (Ecto_sp6_S_contig78_16847_1) or (Ecto_sp6_S_contig81_17364_1) or (Ecto_sp6_S_contig1_38_1) or (Ecto_sp6_S_contig33_9891_1) or (Ecto_sp6_S_contig22_6806_1) or (Ecto_sp6_S_contig107_1073_1) or (Ecto_sp6_S_contig18_5204_1) or (Ecto_sp6_S_contig42_12083_1 and Ecto_sp6_S_contig42_12084_1) or (Ecto_sp6_S_contig45_12544_1) or (Ecto_sp6_S_contig12_1958_1) or (Ecto_sp6_S_contig26_7862_1) or (Ecto_sp6_S_contig17_4829_1) or (Ecto_sp6_S_contig27_8139_1) or (Ecto_sp6_S_contig41_11898_1) or (Ecto_sp6_S_contig48_12900_1) or (Ecto_sp6_S_contig41_11934_1) or (Ecto_sp6_S_contig41_11928_1) or (Ecto_sp6_S_contig121_2268_1) or (Ecto_sp6_S_contig1_83_1) or (Ecto_sp6_S_contig4_11451_1) or (Ecto_sp6_S_contig42_12083_1) or (Ecto_sp6_S_contig250_7800_1) or (Ecto_sp6_S_contig8_17083_1) or (Ecto_sp6_S_contig112_1519_1) or (Ecto_sp6_S_contig125_2439_1) or (Ecto_sp6_S_contig38_10966_1) or (Ecto_sp6_S_contig14_3650_1 and Ecto_sp6_S_contig14_3649_1 and Ecto_sp6_S_contig14_3648_1) or (Ecto_sp6_S_contig87_17812_1) or (Ecto_sp6_S_contig156_4309_1) or (Ecto_sp6_S_contig78_16908_1) or (Ecto_sp6_S_contig101_804_1) or (Ecto_sp6_S_contig21_6611_1) or (Ecto_sp6_S_contig133_3095_1 and Ecto_sp6_S_contig34_10214_1) or (Ecto_sp6_S_contig171_5010_1) or (Ecto_sp6_S_contig8_17065_1) or (Ecto_sp6_S_contig20_6095_1) or (Ecto_sp6_S_contig103_894_1) or (Ecto_sp6_S_contig14_3650_1) or (Ecto_sp6_S_contig13_2672_1) or (Ecto_sp6_S_contig143_3743_1) or (Ecto_sp6_S_contig133_3095_1) or (Ecto_sp6_S_contig49_13057_1) or (Ecto_sp6_S_contig105_974_1 and Ecto_sp6_S_contig282_8515_1) or (Ecto_sp6_S_contig14_3649_1 and Ecto_sp6_S_contig14_3648_1) or (Ecto_sp6_S_contig34_10214_1) or (Ecto_sp6_S_contig42_12084_1) or (Ecto_sp6_S_contig21_6638_1) or (Ecto_sp6_S_contig6_14565_1) or (Ecto_sp6_S_contig112_1519_1 and Ecto_sp6_S_contig112_1518_1 and Ecto_sp6_S_contig107_1073_1) or (Ecto_sp6_S_contig12_2171_1) or (Ecto_sp6_S_contig92_18435_1) or (Ecto_sp6_S_contig133_3144_1) or (Ecto_sp6_S_contig14_3648_1) or (Ecto_sp6_S_contig250_7801_1) or (Ecto_sp6_S_contig14_3649_1) or (Ecto_sp6_S_contig63_15214_1 and Ecto_sp6_S_contig63_15215_1) or (Ecto_sp6_S_contig45_12437_1) or (Ecto_sp6_S_contig43_12256_1 and Ecto_sp6_S_contig43_12255_1) or (Ecto_sp6_S_contig63_15214_1) or (Ecto_sp6_S_contig112_1518_1).
- a 2'-deoxyribonucleoside 5'-triphosphate + a deoxyribonucleic acid ⇌ diphosphate + a deoxyribonucleic acid in the cytosol. DNA-NUCLEOTIDYLEXOTRANSFERASE-RXN, encoded by Ecto_sp6_S_contig160_4640_1.
- a 2'-deoxyribonucleoside 5'-triphosphate + a deoxyribonucleic acid → diphosphate + a deoxyribonucleic acid in the cytosol. RNA-directed DNA polymerase, encoded by (Ecto_sp6_S_contig7_16024_1) or (Ecto_sp6_S_contig7_15864_1) or (Ecto_sp6_S_contig7_15866_1) or (Ecto_sp6_S_contig7_15850_1) or (Ecto_sp6_S_contig7_15865_1) or (Ecto_sp6_S_contig6_14565_1) or (Ecto_sp6_S_contig7_15850_1 and Ecto_sp6_S_contig7_15865_1) or (Ecto_sp6_S_contig59_14504_1) or (Ecto_sp6_S_contig18_5155_1) or (Ecto_sp6_S_contig54_14035_1) or (Ecto_sp6_S_contig95_18576_1) or (Ecto_sp6_S_contig2_5744_1) or (Ecto_sp6_S_contig49_13119_1).
- a 2'-deoxyribonucleoside 5'-triphosphate + a deoxyribonucleic acid → a deoxyribonucleic acid + 2 phosphate in the cytosol. RXN-20927, encoded by (Ecto_sp6_S_contig7_15913_1) or (Ecto_sp6_S_contig21_6611_1) or (Ecto_sp6_S_contig41_11898_1) or (Ecto_sp6_S_contig41_11928_1) or (Ecto_sp6_S_contig1_83_1) or (Ecto_sp6_S_contig38_10966_1) or (Ecto_sp6_S_contig112_1519_1) or (Ecto_sp6_S_contig45_12544_1) or (Ecto_sp6_S_contig32_9753_1) or (Ecto_sp6_S_contig250_7800_1 and Ecto_sp6_S_contig250_7801_1) or (Ecto_sp6_S_contig4_11451_1) or (Ecto_sp6_S_contig33_9891_1) or (Ecto_sp6_S_contig12_1958_1) or (Ecto_sp6_S_contig20_6095_1) or (Ecto_sp6_S_contig22_6806_1) or (Ecto_sp6_S_contig160_4640_1) or (Ecto_sp6_S_contig42_12083_1) or (Ecto_sp6_S_contig8_17065_1) or (Ecto_sp6_S_contig101_804_1) or (Ecto_sp6_S_contig27_8139_1) or (Ecto_sp6_S_contig1_38_1) or (Ecto_sp6_S_contig78_16847_1) or (Ecto_sp6_S_contig48_12900_1) or (Ecto_sp6_S_contig64_15294_1) or (Ecto_sp6_S_contig81_17364_1) or (Ecto_sp6_S_contig31_9497_1) or (Ecto_sp6_S_contig107_1073_1) or (Ecto_sp6_S_contig14_3650_1 and Ecto_sp6_S_contig14_3649_1 and Ecto_sp6_S_contig14_3648_1) or (Ecto_sp6_S_contig87_17812_1) or (Ecto_sp6_S_contig4_11663_1) or (Ecto_sp6_S_contig41_11934_1) or (Ecto_sp6_S_contig156_4309_1) or (Ecto_sp6_S_contig34_10214_1) or (Ecto_sp6_S_contig20_6337_1) or (Ecto_sp6_S_contig125_2439_1) or (Ecto_sp6_S_contig49_13057_1) or (Ecto_sp6_S_contig103_894_1) or (Ecto_sp6_S_contig14_3649_1 and Ecto_sp6_S_contig14_3648_1) or (Ecto_sp6_S_contig8_17083_1) or (Ecto_sp6_S_contig250_7800_1) or (Ecto_sp6_S_contig26_7862_1) or (Ecto_sp6_S_contig17_4829_1) or (Ecto_sp6_S_contig133_3095_1) or (Ecto_sp6_S_contig78_16908_1) or (Ecto_sp6_S_contig143_3743_1) or (Ecto_sp6_S_contig21_6638_1) or (Ecto_sp6_S_contig6_14565_1) or (Ecto_sp6_S_contig112_1519_1 and Ecto_sp6_S_contig112_1518_1 and Ecto_sp6_S_contig107_1073_1) or (Ecto_sp6_S_contig107_1082_1 and Ecto_sp6_S_contig227_7043_1) or (Ecto_sp6_S_contig12_2171_1) or (Ecto_sp6_S_contig133_3095_1 and Ecto_sp6_S_contig34_10214_1) or (Ecto_sp6_S_contig18_5204_1) or (Ecto_sp6_S_contig14_3650_1) or (Ecto_sp6_S_contig105_974_1 and Ecto_sp6_S_contig282_8515_1) or (Ecto_sp6_S_contig112_1518_1) or (Ecto_sp6_S_contig45_12437_1) or (Ecto_sp6_S_contig43_12256_1 and Ecto_sp6_S_contig43_12255_1) or (Ecto_sp6_S_contig13_2672_1) or (Ecto_sp6_S_contig250_7801_1) or (Ecto_sp6_S_contig63_15214_1) or (Ecto_sp6_S_contig171_5010_1) or (Ecto_sp6_S_contig121_2268_1) or (Ecto_sp6_S_contig143_3743_1 and Ecto_sp6_S_contig78_16908_1) or (Ecto_sp6_S_contig42_12083_1 and Ecto_sp6_S_contig42_12084_1) or (Ecto_sp6_S_contig92_18435_1) or (Ecto_sp6_S_contig42_12084_1) or (Ecto_sp6_S_contig133_3144_1) or (Ecto_sp6_S_contig14_3648_1) or (Ecto_sp6_S_contig14_3649_1) or (Ecto_sp6_S_contig63_15214_1 and Ecto_sp6_S_contig63_15215_1).
- a deoxyribonucleic acid + H2O → a 2'-deoxyribonucleoside 5'-monophosphate in the cytosol. RXN0-4961, encoded by (Ecto_sp6_S_contig78_16847_1) or (Ecto_sp6_S_contig4_11663_1) or (Ecto_sp6_S_contig8_17083_1).
- a 5'-phospho-[DNA] + a [DNA]-3'-hydroxyl + NAD+ → a deoxyribonucleic acid + AMP + β-nicotinamide D-ribonucleotide + H+ in the cytosol. DNA joinase, encoded by (Ecto_sp6_S_contig51_13556_1) or (Ecto_sp6_S_contig3_9054_1) or (Ecto_sp6_S_contig7_15985_1) or (Ecto_sp6_S_contig9_18158_1) or (Ecto_sp6_S_contig133_3144_1) or (Ecto_sp6_S_contig23_7117_1).
- a [DNA]-3'-hydroxyl + a 5'-phospho-[DNA] + ADP → a deoxyribonucleic acid + AMP + phosphate in the cytosol. RXN-15712, encoded by (Ecto_sp6_S_contig51_13556_1) or (Ecto_sp6_S_contig3_9054_1) or (Ecto_sp6_S_contig7_15985_1).
- a [DNA]-3'-hydroxyl + a 5'-phospho-[DNA] + GTP → a deoxyribonucleic acid + GMP + diphosphate in the cytosol. RXN-15713, encoded by (Ecto_sp6_S_contig7_15985_1) or (Ecto_sp6_S_contig3_9054_1) or (Ecto_sp6_S_contig51_13556_1).
- a ring-opened 7-methylguanine in DNA + H2O → 2,6-diamino-4-hydroxy-5-(N-methyl)formamidopyrimidine + a 5'-phospho-[DNA] + a [DNA]-nucleotide-3'-phosphate + 4-oxo-2-pentenal + 2 H+ in the cytosol. 2,6-diamino-4-hydroxy-5(N-methyl)formamidopyrimidine-DNA glycosylase, encoded by (Ecto_sp6_S_contig27_8164_1) or (Ecto_sp6_S_contig21_6651_1) or (Ecto_sp6_S_contig4_11471_1) or (Ecto_sp6_S_contig2_5959_1).
- cis-stilbene oxide + H2O → (1R,2R)-1,2-diphenylethane-1,2-diol in the cytosol. cis-stilbene-oxide hydrolase, encoded by (Ecto_sp6_S_contig20_6309_1) or (Ecto_sp6_S_contig52_13741_1) or (Ecto_sp6_S_contig20_6309_1 and Ecto_sp6_S_contig52_13741_1).
- a peptide with an N-terminal Xaa-L-proline + H2O → a proteinogenic amino acid + a peptide with an N-terminal L-proline + H+ in the cytosol. 3.4.11.1-RXN, encoded by (Ecto_sp6_S_contig137_3293_1 and Ecto_sp6_S_contig224_7012_1 and Ecto_sp6_S_contig224_7011_1) or (Ecto_sp6_S_contig85_17669_1) or (Ecto_sp6_S_contig35_10478_1) or (Ecto_sp6_S_contig4_11231_1) or (Ecto_sp6_S_contig113_1620_1) or (Ecto_sp6_S_contig103_929_1) or (Ecto_sp6_S_contig140_3692_1) or (Ecto_sp6_S_contig50_13474_1).
- a proteinogenic amino acid + H2O + dioxygen → a 2-oxo carboxylate + ammonium + hydrogen peroxide in the cytosol. L-amino-acid oxidase, encoded by Ecto_sp6_S_contig6_14709_1.
- a 2-oxo carboxylate + NADPH + H+ → a (2R)-2-hydroxyfatty acid + NADP+ in the cytosol. (R)-2-hydroxyacid:NAD+ oxidoreductase, encoded by Ecto_sp6_S_contig20_6205_1.
- L-alanine + a 2-oxo carboxylate ⇌ pyruvate + an L-amino acid in the cytosol. alanine-oxo-acid transaminase, encoded by (Ecto_sp6_S_contig138_3366_1) or (Ecto_sp6_S_contig5_13224_1) or (Ecto_sp6_S_contig5_13223_1 and Ecto_sp6_S_contig5_13224_1) or (Ecto_sp6_S_contig5_13223_1).
- 2-oxoglutarate + D-alanine ⇌ D-glutamate + pyruvate in the cytosol. D-Alanine:2-oxoglutarate aminotransferase, encoded by Ecto_sp6_S_contig4_11555_1.
- (R)-4-hydroxy-4-methyl-2-oxoglutarate ⇌ 2 pyruvate in the cytosol. RXN-12074, encoded by Ecto_sp6_S_contig73_16424_1.
- (4S)-4-hydroxy-2-oxoglutarate ⇌ glyoxylate + pyruvate in the cytosol. L-4-hydroxy-2-oxoglutarate aldolase, encoded by Ecto_sp6_S_contig3_9125_1.
- glyoxylate + ammonium + NADH + H+ → glycine + H2O + NAD+ in the cytosol. glycine dehydrogenase, encoded by Ecto_sp6_S_contig105_988_1.
- L-allo-threonine ⇌ glycine + acetaldehyde in the cytosol. L-Allothreonine acetaldehyde-lyase, encoded by (Ecto_sp6_S_contig49_12974_1) or (Ecto_sp6_S_contig16_4445_1 and Ecto_sp6_S_contig260_8048_1) or (Ecto_sp6_S_contig49_12974_1 and Ecto_sp6_S_contig16_4445_1 and Ecto_sp6_S_contig260_8048_1).
- 2 S-adenosyl-L-methionine + glycine → 2 S-adenosyl-L-homocysteine + 2 H+ + N,N-dimethylglycine in the cytosol. S-adenosyl-L-methionine:glycine N-methyltransferase [N,N-dimethylglycine-forming], encoded by (Ecto_sp6_S_contig322_9811_1 and Ecto_sp6_S_contig190_5625_1) or (Ecto_sp6_S_contig9_18014_1) or (Ecto_sp6_S_contig24_7448_1).
- glycine + 3 S-adenosyl-L-methionine → 3 S-adenosyl-L-homocysteine + glycine betaine + 3 H+ in the cytosol. S-adenosyl-L-methionine:glycine N-methyltransferase [betaine-forming], encoded by (Ecto_sp6_S_contig322_9811_1 and Ecto_sp6_S_contig190_5625_1) or (Ecto_sp6_S_contig9_18014_1) or (Ecto_sp6_S_contig24_7448_1).
- glycine + γ-L-glutamyl-D-alanine + ATP → norophthalmate + ADP + phosphate + H+ in the cytosol. RXN-20407, encoded by (Ecto_sp6_S_contig24_7364_1) or (Ecto_sp6_S_contig6_14751_1).
- 4-hydroxy-L-threonine ⇌ glycine + glycolaldehyde in the cytosol. 4-hydroxy-L-threonine aldolase, encoded by (Ecto_sp6_S_contig49_12974_1) or (Ecto_sp6_S_contig16_4445_1 and Ecto_sp6_S_contig260_8048_1) or (Ecto_sp6_S_contig49_12974_1 and Ecto_sp6_S_contig16_4445_1 and Ecto_sp6_S_contig260_8048_1).
- glyoxylate + dioxygen + H2O → oxalate + hydrogen peroxide + H+ in the cytosol. Glyoxylate:oxygen oxidoreductase, encoded by (Ecto_sp6_S_contig114_1644_1) or (Ecto_sp6_S_contig67_15600_1).
- glyoxylate + NADPH + H+ → glycolate + NADP+ in the cytosol. Glycolate:NADP+ oxidoreductase, encoded by (Ecto_sp6_S_contig39_11153_1) or (Ecto_sp6_S_contig14_3564_1) or (Ecto_sp6_S_contig304_9329_1 and Ecto_sp6_S_contig39_11153_1) or (Ecto_sp6_S_contig14_3563_1 and Ecto_sp6_S_contig14_3564_1) or (Ecto_sp6_S_contig14_3563_1) or (Ecto_sp6_S_contig39_11111_1).
- an electron-transfer quinone + glycolate → an electron-transfer quinol + glyoxylate in the cytosol. glycolate dehydrogenase, encoded by Ecto_sp6_S_contig83_17530_1.
- an electron-transfer quinol [cytosol] + 2 an oxidized c-type cytochrome [extracellular] → an electron-transfer quinone [cytosol] + 2 H+ [cytosol] + 2 a reduced c-type cytochrome [extracellular]. ubiquinol-cytochrome-c reductase, encoded by (Ecto_sp6_S_contig7_16180_1) or (Ecto_sp6_S_contig16_4495_1) or (Ecto_sp6_S_contig63_15253_1) or (Ecto_sp6_S_contig37_10719_1) or (Ecto_sp6_S_contig323_9819_1) or (Ecto_sp6_S_contig37_10715_1) or (Ecto_sp6_S_contig65_15387_1).
- an electron-transfer quinone + NADH + H+ → an electron-transfer quinol + NAD+ in the cytosol. DPNH diaphorase, encoded by (Ecto_sp6_S_contig2_5789_1) or (Ecto_sp6_S_contig61_14935_1) or (Ecto_sp6_S_contig41_11965_1) or (Ecto_sp6_S_contig7_16145_1).
- an electron-transfer quinone + NAD(P)H + H+ → an electron-transfer quinol + NAD(P)+ in the cytosol. NADH dehydrogenase (Menaquinone 7 & cpd00418 proton), encoded by (Ecto_sp6_S_contig35_10444_1) or (Ecto_sp6_S_contig19_5511_1) or (Ecto_sp6_S_contig3_9134_1).
- 3β-hydroxy-4β-methyl-5α-cholest-7-ene-4α-carboxylate + NAD(P)+ → 4α-methyl-5α-cholest-7-en-3-one + CO2 + NAD(P)H in the cytosol. 3beta-hydroxy-4beta-methyl-5alpha-cholest-7-ene-4alpha-, encoded by (Ecto_sp6_S_contig118_1865_1) or (Ecto_sp6_S_contig16_4556_1) or (Ecto_sp6_S_contig20_6246_1).
- a protein with a disulfide bond + NAD(P)H + H+ → a protein with reduced L-cysteine residues + NAD(P)+ in the cytosol. NAD(P)H2:protein-disulfide oxidoreductase, encoded by (Ecto_sp6_S_contig58_14387_1 and Ecto_sp6_S_contig343_10255_1 and Ecto_sp6_S_contig3_9085_1) or (Ecto_sp6_S_contig5_13220_1) or (Ecto_sp6_S_contig190_5616_1 and Ecto_sp6_S_contig131_2906_1) or (Ecto_sp6_S_contig48_12922_1) or (Ecto_sp6_S_contig127_2512_1) or (Ecto_sp6_S_contig24_7402_1) or (Ecto_sp6_S_contig59_14508_1) or (Ecto_sp6_S_contig17_4798_1) or (Ecto_sp6_S_contig14_3602_1) or (Ecto_sp6_S_contig3_8837_1) or (Ecto_sp6_S_contig7_15966_1) or (Ecto_sp6_S_contig21_6616_1) or (Ecto_sp6_S_contig27_8167_1) or (Ecto_sp6_S_contig23_7200_1) or (Ecto_sp6_S_contig19_5504_1) or (Ecto_sp6_S_contig68_15692_1) or (Ecto_sp6_S_contig17_4970_1) or (Ecto_sp6_S_contig2_5836_1) or (Ecto_sp6_S_contig35_10486_1) or (Ecto_sp6_S_contig58_14387_1 and Ecto_sp6_S_contig343_10255_1) or (Ecto_sp6_S_contig68_15692_1 and Ecto_sp6_S_contig121_2278_1) or (Ecto_sp6_S_contig57_14277_1).